Glycine, serine and threonine metabolism in Homo sapiens
Subsystem of blankName (saracardoso/Metabolic_Models), a genome-scale metabolic model of Homo sapiens. It holds 63 reactions and 50 genes.

1. MAR00457, EC 2.7.1.31
   ATP + glycerate => 3-phospho-D-glycerate + ADP + H+  (cytosol)
   Genes: GLYCTK
   Evidence: PMID 16753811, 216417, 2537226, 6252205 Closed in the default model.

2. MAR03839, EC 1.1.1.95
   3-phospho-D-glycerate + NAD+ => 3-phosphonooxypyruvate + H+ + NADH  (cytosol)
   Genes: PHGDH or UBAC2
   Evidence: PMID 14645240 Closed in the default model.

3. MAR03841, EC 2.6.1.52
   3-phosphonooxypyruvate + glutamate => 3-phosphoserine + AKG  (cytosol)
   Genes: PSAT1
   Evidence: PMID 12633500, 6089514 Closed in the default model.

4. MAR03843, EC 3.1.3.3
   3-phosphoserine + H2O => Pi + serine  (cytosol)
   Genes: VPS29 or PSPH
   Evidence: PMID 4307821 Closed in the default model.

5. MAR03845, EC 2.1.2.1
   serine + THF => 5,10-methylene-THF + glycine + H2O  (cytosol)
   Genes: SHMT1
   Evidence: PMID 10762066, 6821365, 8505317 Closed in the default model.

6. MAR03901, EC 2.1.1.20
   glycine + SAM => H+ + SAH + sarcosine  (cytosol)
   Genes: GNMT
   Evidence: PMID 9597750

7. MAR04700, EC 1.5.8.4
   formaldehyde + H+ + NADPH + sarcosine <=> dimethylglycine + H2O + NADP+  (cytosol)
   Genes: PDPR or DMGDH

8. MAR04582, EC 2.1.4.1
   arginine + glycine <=> guanidinoacetate + ornithine  (cytosol)
   Genes: GATM
   Evidence: PMID 15465786, 9148748

9. Formation of Hexanoyl-Glycine (MAR11555), EC 2.3.1.13
   glycine + hexanoyl-CoA => CoA + H+ + Hexanoyl-Glycine  (cytosol)
   Genes: GLYAT
   Evidence: PMID 500826, 8283379, 22133302, 8725270 Closed in the default model.

10. Formation of Suberyl-Glycine (MAR11562), EC 2.3.1.13
   glycine + Suberyl Coenzyme A => CoA + H+ + Suberyl-Glycine  (cytosol)
   Genes: GLYAT
   Evidence: PMID 2775902, 947635 Closed in the default model.

11. MAR03883, EC 4.3.1.17, 4.3.1.19
   serine => H+ + NH3 + pyruvate  (cytosol)
   Genes: SDS or SDSL or SRR
   Evidence: PMID 4433562 Closed in the default model.

12. MAR04198, EC 2.6.1.51
   pyruvate + serine => alanine + hydroxypyruvate  (cytosol)
   Genes: AGXT
   Evidence: PMID 10347152, 6469715

13. MAR04200, EC 4.3.1.17, 4.3.1.19
   serine => dehydroalanine + H2O  (cytosol)
   Genes: SDS or SDSL or SRR
   Evidence: PMID 4433562 Closed in the default model.

14. MAR03974, EC 4.3.1.17, 4.3.1.19
   dehydroalanine + H2O => H+ + NH3 + pyruvate  (cytosol)
   Genes: SDS or SDSL or SRR
   Evidence: PMID 15618015, 4156834 Closed in the default model.

15. MAR00460, EC 2.7.1.31
   ATP + glycerate => 3-phospho-D-glycerate + ADP + H+  (mitochondria)
   Genes: GLYCTK
   Evidence: PMID 16753811, 216417, 2537226, 6252205 Closed in the default model.

16. MAR03750, EC 2.3.1.13
   CoA + H+ + isobutyrylglycine => glycine + isobutyryl-CoA  (mitochondria)
   Genes: GLYAT or GLYATL2 or GLYATL1
   Evidence: PMID 3707752 Closed in the default model.

17. MAR03771, EC 2.3.1.13
   CoA + H+ + isovalerylglycine <=> glycine + isovaleryl-CoA  (mitochondria)
   Genes: GLYAT or GLYATL2 or GLYATL1
   Evidence: PMID 3707752

18. MAR03782, EC 2.3.1.13
   2-methylbutyryl-CoA + glycine => 2-methylbutyrylglycine + CoA + H+  (mitochondria)
   Genes: GLYAT or GLYATL2 or GLYATL1
   Evidence: PMID 3707752 Closed in the default model.

19. MAR03847, EC 2.3.1.29
   CoA + L-2-amino-3-oxobutanoic acid <=> acetyl-CoA + glycine  (mitochondria)
   Genes: GCAT

20. Acetylation of Glycine (MAR10357)
   acetyl-CoA + glycine => CoA + H+ + Acetyl-Glycine  (mitochondria)
   Evidence: PMID 24816252

21. Acetylation of Threonine (MAR10403)
   acetyl-CoA + threonine => CoA + H+ + Acetyl-Threonine  (mitochondria)
   Evidence: PMID 24816252 Closed in the default model.

22. Acetylation of Homoserine (MAR10444)
   acetyl-CoA + homoserine => CoA + H+ + Acetylhomoserine  (mitochondria)
   Evidence: PMID 24816252 Closed in the default model.

23. MAR04742, EC 2.3.1.37
   glycine + H+ + succinyl-CoA => 5-aminolevulinate + CO2 + CoA  (mitochondria)
   Genes: ALAS1 or ALAS2 or CPNE7
   Evidence: PMID 7592562

24. MAR04792, EC 2.1.2.1
   5,10-methylene-THF + glycine + H2O <=> serine + THF  (mitochondria)
   Genes: SHMT2
   Evidence: PMID 10762066, 6821365, 8505317

25. MAR08434, EC 1.8.1.4, 2.1.2.10
   S-aminomethyldihydrolipoamide + THF => 5,10-methylene-THF + dihydrolipoamide + H+ + NH3  (mitochondria)
   Genes: DLD and GCSH and AMT and GLDC

26. MAR06409, EC 1.8.1.4, 2.1.2.10
   H+ + lipoamide + NADH <=> dihydrolipoamide + NAD+  (mitochondria)
   Genes: DLD and GCSH and AMT and GLDC
   Evidence: PMID 2643922

27. MAR08436, EC 1.8.1.4, 2.1.2.10
   S-aminomethyldihydrolipoylprotein + THF => 5,10-methylene-THF + dihydrolipoylprotein + H+ + NH3  (mitochondria)
   Genes: DLD and GCSH and AMT and GLDC

28. MAR08437, EC 1.8.1.4, 2.1.2.10
   H+ + lipoylprotein + NADH <=> dihydrolipoylprotein + NAD+  (mitochondria)
   Genes: DLD and GCSH and AMT and GLDC

29. MAR08433, EC 1.8.1.4, 2.1.2.10
   glycine + H+ + lipoamide => CO2 + S-aminomethyldihydrolipoamide  (mitochondria)
   Genes: DLD and GCSH and AMT and GLDC

30. MAR08435, EC 1.4.4.2
   glycine + H+ + lipoylprotein => CO2 + S-aminomethyldihydrolipoylprotein  (mitochondria)
   Genes: DLD and GCSH and AMT and GLDC

31. Formation of Propionyl-Glycine (MAR11502), EC 2.3.1.13
   glycine + propanoyl-CoA => CoA + H+ + Propionyl-Glycine  (mitochondria)
   Genes: GLYAT Closed in the default model.

32. Formation of Tiglylglycine (MAR11509), EC 2.3.1.13
   glycine + tiglyl-CoA => CoA + H+ + Tiglyl Glycine  (mitochondria)
   Genes: GLYAT Closed in the default model.

33. MAR03752, EC 1.3.8.5
   FADH2 + methacrylyl-CoA => FAD + isobutyryl-CoA  (mitochondria)
   Genes: ACADSB Closed in the default model.

34. MAR03772, EC 2.3.1.13
   3-methylcrotonoylglycine + CoA + H+ => 3-methylcrotonyl-CoA + glycine  (mitochondria)
   Genes: GLYAT or GLYATL2 or GLYATL1
   Evidence: PMID 657530, 11406611 Closed in the default model.

35. MAR03770, EC 1.3.8.5
   3-methylcrotonyl-CoA + FADH2 => FAD + isovaleryl-CoA  (mitochondria)
   Genes: ACADSB Closed in the default model.

36. MAR03784, EC 1.3.8.5
   2-methylbutyryl-CoA + FAD => FADH2 + tiglyl-CoA  (mitochondria)
   Genes: ACADSB Closed in the default model.

37. MAR03849, EC 1.5.3.1, 1.5.99.1
   H2O + O2 + sarcosine => formaldehyde + glycine + H2O2  (peroxisome)
   Genes: SARDH or PIPOX Closed in the default model.

38. MAR04789, EC 1.4.3.3
   glycine + H2O + O2 => glyoxalate + H+ + H2O2 + NH3  (peroxisome)
   Genes: DAO Closed in the default model.

39. MAR04791, EC 2.6.1.44
   alanine + glyoxalate => glycine + pyruvate  (peroxisome)
   Genes: AGXT Closed in the default model.

40. MAR04467, EC 2.6.1.51
   pyruvate + serine => alanine + hydroxypyruvate  (peroxisome)
   Genes: AGXT Closed in the default model.

41. MAR03852, EC 1.4.3.21
   aminoacetone + H2O + O2 => H+ + H2O2 + methylglyoxal + NH3  (cytosol)
   Genes: AOC3 Closed in the default model.

42. MAR03856, EC 1.1.1.79, 1.1.1.81
   H+ + methylglyoxal + NADH => D-lactaldehyde + NAD+  (cytosol)
   Genes: GRHPR

43. MAR03860
   H+ + L-2-amino-3-oxobutanoic acid => aminoacetone + CO2  (mitochondria)

44. MAR03939, EC 2.3.1.37
   2-amino-3-oxoadipate + CoA => glycine + succinyl-CoA  (mitochondria)
   Genes: ALAS1 or ALAS2 or CPNE7
   Evidence: PMID 7592562 Closed in the default model.

45. MAR04199, EC 3.5.1.14
   H2O + N-acetyl-L-alanine => acetate + alanine  (cytosol)
   Genes: ABHD14A-ACY1 or ACY1
   Evidence: PMID 9518469 Closed in the default model.

46. MAR04584, EC 2.7.3.2
   ATP + creatine => ADP + creatine-phosphate + H+  (cytosol)
   Genes: CKM or CKMT2 or CKB or CKMT1A or CKMT1B Closed in the default model.

47. MAR04696, EC 1.1.99.1
   choline + NAD+ => betaine_aldehyde + H+ + NADH  (cytosol)
   Genes: CHDH

48. MAR04697, EC 1.2.1.8
   betaine_aldehyde + H2O + NAD+ => betaine + 2 H+ + NADH  (cytosol)
   Genes: ALDH7A1
   Evidence: PMID 10505788, 7646513

49. MAR04699, EC 2.1.1.5
   betaine + homocysteine => dimethylglycine + methionine  (cytosol)
   Genes: BHMT2 or BHMT Closed in the default model.

50. MAR04698, EC 1.2.1.8
   betaine_aldehyde + H2O + NADP+ => betaine + 2 H+ + NADPH  (cytosol)
   Genes: ALDH7A1
   Evidence: PMID 10505788, 7646513 Closed in the default model.

51. MAR04788, EC 2.6.1.44
   alanine + glyoxalate => glycine + pyruvate  (mitochondria)
   Genes: AGXT2 or AGXT

52. MAR08439, EC 1.5.8.4
   dimethylglycine + FAD + H2O => FADH2 + formaldehyde + sarcosine  (mitochondria)
   Genes: DMGDH Closed in the default model.

53. MAR08441, EC 1.1.99.1
   choline + FAD => betaine_aldehyde + FADH2  (mitochondria)
   Genes: CHDH Closed in the default model.

54. MAR08440, EC 1.2.1.8
   betaine_aldehyde + H2O + NAD+ => betaine + 2 H+ + NADH  (mitochondria)
   Genes: ALDH7A1 Closed in the default model.

55. MAR09718, EC 2.7.1.39
   ATP + homoserine => ADP + H+ + O-phospho-L-homoserine  (cytosol)

56. MAR09486, EC 4.2.3.1
   H2O + O-phospho-L-homoserine => Pi + threonine  (cytosol)
   Genes: THNSL1

57. MAR04284
   threonine => acetaldehyde + glycine  (cytosol) Closed in the default model.

58. MAR04348, EC 4.3.1.19
   threonine => 2-oxobutyrate + H+ + NH3  (cytosol)
   Genes: SDS or SDSL Closed in the default model.

59. MAR08442, EC 1.2.7.2
   2-oxobutyrate + CoA + NAD+ => CO2 + NADH + propanoyl-CoA  (cytosol) Closed in the default model.

60. MAR05392, EC 6.3.2.17
   6 ATP + 6 glutamate + THF => 6 ADP + 6 H+ + 6 Pi + THF-hexaglutamate  (cytosol)
   Genes: FPGS
   Evidence: PMID 16859665, 2645826, 2695555, 7027025, 7142207 Closed in the default model.

61. MAR05393, EC 3.4.19.9
   6 H2O + THF-hexaglutamate => 6 glutamate + THF  (cytosol)
   Genes: GGH
   Evidence: PMID 12909365, 16859665 Closed in the default model.

62. MAR07702, EC 1.1.1.79, 1.1.1.81
   glyoxalate + H+ + NADPH <=> glycolate + NADP+  (cytosol)
   Genes: GRHPR

63. MAR07703, EC 1.1.3.15
   glycolate + O2 => glyoxalate + H2O2  (cytosol)
   Genes: HAO1 or HAO2 Closed in the default model.

Genes: GLYCTK, GLYAT, GLYATL2, GLYATL1, ACADSB, PHGDH, UBAC2, PSAT1, VPS29, PSPH, SHMT1, GCAT, SARDH, PIPOX, AOC3, GRHPR, SDS, SDSL, SRR, GNMT, ALAS1, ALAS2, CPNE7, AGXT, ABHD14A-ACY1, ACY1, GATM, CKM, CKMT2, CKB, CKMT1A, CKMT1B, CHDH, ALDH7A1, BHMT2, BHMT, PDPR, DMGDH, AGXT2, DAO, SHMT2, FPGS, GGH, DLD, GCSH, AMT, GLDC, HAO1, HAO2, THNSL1